Butanoate metabolism in Streptococcus sp SK140
Subsystem of AGORA2 Streptococcus sp SK140, a genome-scale metabolic model of Streptococcus sp SK140, version 2.01. It holds 6 reactions and 8 genes.

1. acetolactate decarboxylase (ACLDC), EC 4.1.1.5
   (S)-2-Acetolactate + H+ => (R)-Acetoin + CO2  (cytosol)
   Genes: HMPREF1116_RS07440
   MetaNetX MNXR79588

2. acetoin dehydrogenase complex (ACTNDH), EC 2.3.1.190
   (R)-Acetoin + CoA + NAD+ <=> Acetaldehyde + Acetyl-CoA + H+ + NADH  (cytosol)
   Genes: HMPREF1116_RS06290 and HMPREF1116_RS06300 and HMPREF1116_RS06285 and HMPREF1116_RS06295
   MetaNetX MNXR9077

3. R R butanediol dehydrogenase (BTDD_RR), EC 1.1.1.4
   R R 2 3 Butanediol + NAD+ <=> (R)-Acetoin + H+ + NADH  (cytosol)
   Genes: HMPREF1116_RS08940 or HMPREF1116_RS09875
   MetaNetX MNXR79587

4. acyl-CoA dehydrogenase (butanoyl-CoA) (ACOAD1), EC 1.3.8.1
   crotonoyl-CoA(4-) + H+ + NADH <=> Butanoyl-CoA + NAD+  (cytosol)
   Genes: HMPREF1116_RS07610
   MetaNetX MNXR410

5. acyl-CoA dehydrogenase (hexanoyl-CoA) (ACOAD2), EC 1.3.8.1
   H+ + trans-Hex-2-enoyl-CoA + NADH <=> Hexanoyl-CoA (n-C6:0CoA) + NAD+  (cytosol)
   Genes: HMPREF1116_RS07610
   MetaNetX MNXR413

6. (S,S)-Butane-2,3-diol:NAD+ oxidoreductase (SBTDOX), EC 1.1.1.76
   (S,S)-2,3-Butanediol + NAD+ <=> (S)-Acetoin + H+ + NADH  (cytosol)
   Genes: HMPREF1116_RS09875
   MetaNetX MNXR7182

Genes: HMPREF1116_RS07440, HMPREF1116_RS07610, HMPREF1116_RS06290, HMPREF1116_RS06300, HMPREF1116_RS06285, HMPREF1116_RS06295, HMPREF1116_RS08940, HMPREF1116_RS09875